Microbial metabolism in diverse environments - Shewanella aestuarii (part 2 of 2)
KEGG pathway saes01120
Organism: Shewanella aestuarii (Prokaryotes > Bacteria > other Gammaproteobacteria > Shewanella)
Derived from the reference map by orthology, which does not show that the pathway is active here.

[Further reactions]
- Pyruvate <=> Acetyl-CoA. Acetyl-CoA + Formate <=> CoA + Pyruvate (R00212, EC 2.3.1.54). Catalysed by formate C-acetyltransferase: pflB (HBH39_06765).
- Succinate semialdehyde <=> Succinate. Succinate semialdehyde + NAD+ + H2O <=> Succinate + NADH + H+ (R00713, EC 1.2.1.16). Catalysed by succinate-semialdehyde dehydrogenase / glutarate-semialdehyde dehydrogenase: gabD.
- Succinate semialdehyde <=> Succinate. Succinate semialdehyde + NADP+ + H2O <=> Succinate + NADPH + H+ (R00714, EC 1.2.1.16, 1.2.1.79). Catalysed by succinate-semialdehyde dehydrogenase / glutarate-semialdehyde dehydrogenase: gabD.
- L-Glutamate <=> L-Glutamine. 2 L-Glutamate + NADP+ <=> L-Glutamine + 2-Oxoglutarate + NADPH + H+ (R00114, EC 1.4.1.13). Catalysed by glutamate synthase (NADPH) large chain: gltB; glutamate synthase (NADPH) small chain: HBH39_12815.
- L-Glutamate <=> 2-Oxoglutarate. L-Glutamate + NAD+ + H2O <=> 2-Oxoglutarate + Ammonia + NADH + H+ (R00243, EC 1.4.1.2). Catalysed by glutamate dehydrogenase: HBH39_08070.
- 2-Oxoglutarate <=> Succinyl-CoA. 2-Oxoglutarate + CoA + NAD+ <=> Succinyl-CoA + CO2 + NADH + H+ (R08549, EC 1.2.1.105). Catalysed by 2-oxoglutarate dehydrogenase E1 component: sucA (HBH39_10045); dihydrolipoyl dehydrogenase: lpdA; 2-oxoglutarate dehydrogenase E2 component (dihydrolipoamide succinyltransferase): odhB (HBH39_10040).
- 4-Aminobutanoate <=> Succinate semialdehyde. 4-Aminobutanoate + 2-Oxoglutarate <=> Succinate semialdehyde + L-Glutamate (R01648, EC 2.6.1.19). Catalysed by 4-aminobutyrate aminotransferase / (S)-3-amino-2-methylpropionate transaminase / 5-aminovalerate transaminase: gabT.
- L-Glutamate <=> L-Glutamyl-tRNA(Glu). tRNA(Glu) + L-Glutamate + ATP <=> L-Glutamyl-tRNA(Glu) + Diphosphate + AMP (R05578, EC 6.1.1.17). Catalysed by glutamyl-tRNA synthetase: gltX (HBH39_05830).
- L-Glutamyl-tRNA(Glu) <=> (S)-4-Amino-5-oxopentanoate. L-Glutamyl-tRNA(Glu) + NADPH + H+ <=> (S)-4-Amino-5-oxopentanoate + tRNA(Glu) + NADP+ (R04109, EC 1.2.1.70). Catalysed by glutamyl-tRNA reductase: hemA (HBH39_03715).
- (S)-4-Amino-5-oxopentanoate <=> 5-Aminolevulinate. 5-Aminolevulinate <=> (S)-4-Amino-5-oxopentanoate (R02272, EC 5.4.3.8). Catalysed by glutamate-1-semialdehyde 2,1-aminomutase: hemL (HBH39_12900).
- 5-Aminolevulinate <=> Porphobilinogen. 2 5-Aminolevulinate <=> Porphobilinogen + 2 H2O (R00036, EC 4.2.1.24). Catalysed by porphobilinogen synthase: hemB (HBH39_02160).
- Porphobilinogen <=> Hydroxymethylbilane. 4 Porphobilinogen + H2O <=> Hydroxymethylbilane + 4 Ammonia (R00084, EC 2.5.1.61). Catalysed by hydroxymethylbilane synthase: hemC (HBH39_15780).
- Hydroxymethylbilane <=> Uroporphyrinogen III. Hydroxymethylbilane <=> Uroporphyrinogen III + H2O (R03165, EC 4.2.1.75). Catalysed by uroporphyrinogen-III synthase: HBH39_15785.
- Uroporphyrinogen III <=> Precorrin 2. 2 S-Adenosyl-L-methionine + Uroporphyrinogen III <=> 2 S-Adenosyl-L-homocysteine + Precorrin 2 (R03194, EC 2.1.1.107). Catalysed by uroporphyrin-III C-methyltransferase: cobA (HBH39_03470), cobA (HBH39_07070); uroporphyrin-III C-methyltransferase: HBH39_15790.
- Isocitrate <=> Glyoxylate. Isocitrate <=> Succinate + Glyoxylate (R00479, EC 4.1.3.1). Catalysed by isocitrate/methylisocitrate lyase: aceA.
- Isocitrate <=> 2-Oxoglutarate. Isocitrate + NAD+ <=> 2-Oxoglutarate + CO2 + NADH + H+ (R00709, EC 1.1.1.41). Catalysed by isocitrate dehydrogenase (NAD+): HBH39_05560.
- 3-Phospho-D-glycerate <=> 3-Phosphonooxypyruvate. 3-Phospho-D-glycerate + NAD+ <=> 3-Phosphonooxypyruvate + NADH + H+ (R01513, EC 1.1.1.95). Catalysed by D-3-phosphoglycerate dehydrogenase / 2-oxoglutarate reductase: serA (HBH39_02685).
- D-Fructose 6-phosphate <=> D-Erythrose 4-phosphate. D-Fructose 6-phosphate + Orthophosphate <=> Acetyl phosphate + D-Erythrose 4-phosphate + H2O (R00761, EC 4.1.2.22). Catalysed by xylulose-5-phosphate/fructose-6-phosphate phosphoketolase: HBH39_12545.
- D-Ribose 5-phosphate <=> 5-Phospho-alpha-D-ribose 1-diphosphate. ATP + D-Ribose 5-phosphate <=> AMP + 5-Phospho-alpha-D-ribose 1-diphosphate (R01049, EC 2.7.6.1). Catalysed by ribose-phosphate pyrophosphokinase: HBH39_03700.
- Glutaconyl-1-CoA <=> Crotonoyl-CoA. Glutaconyl-1-CoA <=> Crotonoyl-CoA + CO2 (R03028, EC 1.3.8.6, 7.2.4.5). Catalysed by carboxybiotin decarboxylase: HBH39_04490.
- L-Serine <=> O-Acetyl-L-serine. L-Serine + Acetyl-CoA <=> O-Acetyl-L-serine + CoA (R00586, EC 2.3.1.30). Catalysed by serine O-acetyltransferase: cysE (HBH39_06965).
- Hydrogen sulfide + O-Acetyl-L-serine <=> Acetate + L-Cysteine. O-Acetyl-L-serine + Hydrogen sulfide <=> L-Cysteine + Acetate (R00897, EC 2.5.1.47). Catalysed by cysteine synthase: cysK (HBH39_06785), HBH39_08450.
- L-Serine <=> 5,10-Methylenetetrahydromethanopterin. L-Serine + 5,6,7,8-Tetrahydromethanopterin <=> 5,10-Methylenetetrahydromethanopterin + Glycine + H2O (R09099, EC 2.1.2.1). Catalysed by glycine hydroxymethyltransferase: HBH39_04305.
- 2-Phospho-D-glycerate <=> 3-Phospho-D-glycerate (R01518, EC 5.4.2.12). Catalysed by 2,3-bisphosphoglycerate-independent phosphoglycerate mutase: HBH39_17250.
- 4-Maleylacetoacetate <=> 4-Fumarylacetoacetate (R03181, EC 5.2.1.2). Catalysed by maleylacetoacetate isomerase: maiA (HBH39_10620).
- 4-Hydroxybenzoate <=> Phenol. 4-Hydroxybenzoate <=> Phenol + CO2 (R01238, EC 4.1.1.61). Catalysed by flavin prenyltransferase: HBH39_03550.
- Formate <=> CO2. Formate + NAD+ <=> H+ + CO2 + NADH (R00519, EC 1.17.1.9). Catalysed by formate dehydrogenase major subunit: HBH39_00295, HBH39_00315, fdhF (HBH39_14915); formate dehydrogenase iron-sulfur subunit: HBH39_00300, HBH39_00320; formate dehydrogenase subunit gamma: HBH39_00305, HBH39_00325.
- S-(Hydroxymethyl)glutathione <=> S-Formylglutathione. S-(Hydroxymethyl)glutathione + NAD+ <=> S-Formylglutathione + NADH + H+ (R06983, EC 1.1.1.284). Catalysed by S-(hydroxymethyl)glutathione dehydrogenase / alcohol dehydrogenase: HBH39_17495.
- S-Formylglutathione <=> Formate. S-Formylglutathione + H2O <=> Formate + Glutathione (R00527, EC 3.1.2.12). Catalysed by S-formylglutathione hydrolase: fghA (HBH39_17490).
- D-Gluconic acid <=> 6-Phospho-D-gluconate. ATP + D-Gluconic acid <=> ADP + 6-Phospho-D-gluconate (R01737, EC 2.7.1.12). Catalysed by gluconokinase: HBH39_16365.
- L-Aspartate 4-semialdehyde <=> (2S,4S)-4-Hydroxy-2,3,4,5-tetrahydrodipicolinate. L-Aspartate 4-semialdehyde + Pyruvate <=> (2S,4S)-4-Hydroxy-2,3,4,5-tetrahydrodipicolinate + H2O (R10147, EC 4.3.3.7). Catalysed by 4-hydroxy-tetrahydrodipicolinate synthase: HBH39_08160.
- 3-Hydroxypimeloyl-CoA <=> 3-Oxopimeloyl-CoA. 3-Hydroxypimeloyl-CoA + NAD+ <=> 3-Oxopimeloyl-CoA + NADH + H+ (R05305, EC 1.1.1.35). Catalysed by 3-hydroxyacyl-CoA dehydrogenase / enoyl-CoA hydratase / 3-hydroxybutyryl-CoA epimerase: fadJ; 3-hydroxyacyl-CoA dehydrogenase / enoyl-CoA hydratase / 3-hydroxybutyryl-CoA epimerase / enoyl-CoA isomerase: fadB.
- 3-Oxopimeloyl-CoA <=> Glutaryl-CoA. 3-Oxopimeloyl-CoA + CoA <=> Glutaryl-CoA + Acetyl-CoA (R05586, EC 2.3.1.16). Catalysed by acetyl-CoA acyltransferase: HBH39_08950, fadA, fadI.
- Ammonia <=> L-Glutamine. ATP + L-Glutamate + Ammonia <=> ADP + Orthophosphate + L-Glutamine (R00253, EC 6.3.1.2). Catalysed by glutamine synthetase: HBH39_13040, glnA (HBH39_16335).
- Dimethyl sulfide <=> Dimethyl sulfoxide. Dimethyl sulfide + Menaquinone + H2O <=> Dimethyl sulfoxide + Menaquinol (R09501, EC 1.8.5.3). Catalysed by anaerobic dimethyl sulfoxide reductase subunit B: dmsB (HBH39_14220).
- Acrylic acid <=> Propanoate (R13556, EC 1.3.-.-). Catalysed by acrylate reductase flavoprotein subunit: HBH39_16820; acrylate reductase cytochrome subunit: HBH39_16825.
- 3'-Phosphoadenylyl sulfate <=> Adenylyl sulfate. 3'-Phosphoadenylyl sulfate + H2O <=> Adenylyl sulfate + Orthophosphate (R00508, EC 3.1.3.7). Catalysed by 3'(2'), 5'-bisphosphate nucleotidase: cysQ (HBH39_00575), cysQ (HBH39_10680).
- O-Succinyl-L-homoserine + Hydrogen sulfide <=> L-Homocysteine + Succinate (R01288, EC 2.5.1.48). Catalysed by cystathionine gamma-synthase: metB (HBH39_15595).
- Thiosulfate <=> Sulfite. Thiosulfate + Cyanide ion <=> Sulfite + Thiocyanate (R01931, EC 2.8.1.1). Catalysed by thiosulfate/3-mercaptopyruvate sulfurtransferase: HBH39_13065; thiosulfate sulfurtransferase: glpE (HBH39_17045); thiosulfate sulfurtransferase: HBH39_11480.
- D-Glucose 1-phosphate <=> UDP-glucose. UTP + D-Glucose 1-phosphate <=> Diphosphate + UDP-glucose (R00289, EC 2.7.7.9). Catalysed by UTP--glucose-1-phosphate uridylyltransferase: galU (HBH39_12210).
- UDP-glucose <=> UDP-glucuronate. UDP-glucose + H2O + 2 NAD+ <=> UDP-glucuronate + 2 NADH + 2 H+ (R00286, EC 1.1.1.22). Catalysed by UDPglucose 6-dehydrogenase: HBH39_11900.
- O-Phospho-L-serine <=> L-Serine. O-Phospho-L-serine + H2O <=> L-Serine + Orthophosphate (R00582, EC 3.1.3.3). Catalysed by phosphoserine phosphatase: serB (HBH39_04220).
- (R)-Lactate <=> Pyruvate. (R)-Lactate + NAD+ <=> Pyruvate + NADH + H+ (R00704, EC 1.1.1.28). Catalysed by D-lactate dehydrogenase: HBH39_15320.
- Ethanol <=> Acetaldehyde. Ethanol + NAD+ <=> Acetaldehyde + NADH + H+ (R00754, EC 1.1.1.1). Catalysed by S-(hydroxymethyl)glutathione dehydrogenase / alcohol dehydrogenase: HBH39_17495; acetaldehyde dehydrogenase / alcohol dehydrogenase: adhE; alcohol dehydrogenase: yiaY (HBH39_05450).
- D-Fructose 1-phosphate <=> Glycerone phosphate. D-Fructose 1-phosphate <=> Glycerone phosphate + D-Glyceraldehyde (R02568, EC 4.1.2.13). Catalysed by fructose-bisphosphate aldolase, class II: HBH39_14420.
- alpha-D-Glucose <=> beta-D-Glucose (R01602, EC 5.1.3.3). Catalysed by aldose 1-epimerase: HBH39_01855.
- D-Glucose 1-phosphate <=> alpha-D-Glucose 6-phosphate (R00959, EC 5.4.2.2). Catalysed by phosphoglucomutase: HBH39_08675.
- Butanal <=> Butanoyl-CoA. Butanal + CoA + NAD+ <=> Butanoyl-CoA + NADH + H+ (R01172, EC 1.2.1.10). Catalysed by acetaldehyde dehydrogenase / alcohol dehydrogenase: adhE.
- Butanoyl-CoA <=> Crotonoyl-CoA. Butanoyl-CoA + NAD+ <=> Crotonoyl-CoA + NADH + H+ (R01171, EC 1.3.1.44). Catalysed by enoyl-[acyl-carrier protein] reductase / trans-2-enoyl-CoA reductase (NAD+): HBH39_06450.
- Pyridoxamine <=> Pyridoxal. Pyridoxamine + H2O + Oxygen <=> Pyridoxal + Ammonia + Hydrogen peroxide (R01710, EC 1.4.3.5). Catalysed by pyridoxamine 5'-phosphate oxidase: pdxH (HBH39_07500).
- Pyridoxine <=> Pyridoxal. Pyridoxine + Oxygen <=> Pyridoxal + Hydrogen peroxide (R01711, EC 1.4.3.5). Catalysed by pyridoxamine 5'-phosphate oxidase: pdxH.
- L-Homoserine <=> O-Phospho-L-homoserine. ATP + L-Homoserine <=> ADP + O-Phospho-L-homoserine (R01771, EC 2.7.1.39). Catalysed by homoserine kinase: thrB (HBH39_12580).
- O-Phospho-L-homoserine <=> L-Threonine. O-Phospho-L-homoserine + H2O <=> L-Threonine + Orthophosphate (R01466, EC 4.2.3.1). Catalysed by threonine synthase: thrC (HBH39_12575).
- L-Homoserine <=> L-Aspartate 4-semialdehyde. L-Homoserine + NAD+ <=> L-Aspartate 4-semialdehyde + NADH + H+ (R01773, EC 1.1.1.3). Catalysed by bifunctional aspartokinase / homoserine dehydrogenase 1: thrA; bifunctional aspartokinase / homoserine dehydrogenase 2: HBH39_15590.
- L-Homoserine <=> L-Aspartate 4-semialdehyde. L-Homoserine + NADP+ <=> L-Aspartate 4-semialdehyde + NADPH + H+ (R01775, EC 1.1.1.3). Catalysed by bifunctional aspartokinase / homoserine dehydrogenase 1: thrA; bifunctional aspartokinase / homoserine dehydrogenase 2: HBH39_15590.
- L-Homoserine <=> O-Succinyl-L-homoserine. Succinyl-CoA + L-Homoserine <=> CoA + O-Succinyl-L-homoserine (R01777, EC 2.3.1.46). Catalysed by homoserine O-succinyltransferase/O-acetyltransferase: metA (HBH39_10890).
- Pectate <=> 4-(4-Deoxy-alpha-D-gluc-4-enuronosyl)-D-galacturonate. Pectate <=> 4-(4-Deoxy-alpha-D-gluc-4-enuronosyl)-D-galacturonate + Pectate (R02361, EC 4.2.2.2). Catalysed by pectate lyase: HBH39_14925.
- N-Succinyl-LL-2,6-diaminoheptanedioate <=> LL-2,6-Diaminoheptanedioate. N-Succinyl-LL-2,6-diaminoheptanedioate + H2O <=> Succinate + LL-2,6-Diaminoheptanedioate (R02734, EC 3.5.1.18). Catalysed by succinyl-diaminopimelate desuccinylase: dapE (HBH39_09655).
- LL-2,6-Diaminoheptanedioate <=> meso-2,6-Diaminoheptanedioate (R02735, EC 5.1.1.7). Catalysed by diaminopimelate epimerase: dapF (HBH39_15755).
- meso-2,6-Diaminoheptanedioate <=> L-Lysine. meso-2,6-Diaminoheptanedioate <=> L-Lysine + CO2 (R00451, EC 4.1.1.20). Catalysed by diaminopimelate decarboxylase: lysA (HBH39_15760).
- 3-Hydroxy-3-(4-methylpent-3-en-1-yl)glutaryl-CoA <=> 7-Methyl-3-oxo-6-octenoyl-CoA. 3-Hydroxy-3-(4-methylpent-3-en-1-yl)glutaryl-CoA <=> 7-Methyl-3-oxo-6-octenoyl-CoA + Acetate (R08090, EC 4.1.3.4). Catalysed by hydroxymethylglutaryl-CoA lyase: HBH39_05715.
- 7-Methyl-3-oxo-6-octenoyl-CoA <=> 5-Methylhex-4-enoyl-CoA + Acetyl-CoA. 7-Methyl-3-oxo-6-octenoyl-CoA + CoA <=> 5-Methylhex-4-enoyl-CoA + Acetyl-CoA (R08091, EC 2.3.1.16). Catalysed by acetyl-CoA acyltransferase: HBH39_08950, fadA, fadI.
- (2E)-5-Methylhexa-2,4-dienoyl-CoA <=> 3-Hydroxy-5-methylhex-4-enoyl-CoA. (2E)-5-Methylhexa-2,4-dienoyl-CoA + H2O <=> 3-Hydroxy-5-methylhex-4-enoyl-CoA (R08093, EC 4.2.1.17). Catalysed by 3-hydroxyacyl-CoA dehydrogenase / enoyl-CoA hydratase / 3-hydroxybutyryl-CoA epimerase: fadJ; 3-hydroxyacyl-CoA dehydrogenase / enoyl-CoA hydratase / 3-hydroxybutyryl-CoA epimerase / enoyl-CoA isomerase: fadB.
- 3-Hydroxy-5-methylhex-4-enoyl-CoA <=> 5-Methyl-3-oxo-4-hexenoyl-CoA. 3-Hydroxy-5-methylhex-4-enoyl-CoA + NAD+ <=> 5-Methyl-3-oxo-4-hexenoyl-CoA + NADH + H+ (R08094, EC 1.1.1.35). Catalysed by 3-hydroxyacyl-CoA dehydrogenase / enoyl-CoA hydratase / 3-hydroxybutyryl-CoA epimerase: fadJ; 3-hydroxyacyl-CoA dehydrogenase / enoyl-CoA hydratase / 3-hydroxybutyryl-CoA epimerase / enoyl-CoA isomerase: fadB.
- 5-Methyl-3-oxo-4-hexenoyl-CoA <=> 3-Methylcrotonyl-CoA. 5-Methyl-3-oxo-4-hexenoyl-CoA + CoA <=> 3-Methylcrotonyl-CoA + Acetyl-CoA (R08095, EC 2.3.1.16). Catalysed by acetyl-CoA acyltransferase: HBH39_08950, fadA, fadI.
- O-Phospho-L-serine <=> 3-Phosphonooxypyruvate. O-Phospho-L-serine + 2-Oxoglutarate <=> 3-Phosphonooxypyruvate + L-Glutamate (R04173, EC 2.6.1.52). Catalysed by phosphoserine aminotransferase: serC (HBH39_09115).
- 2,3,4,5-Tetrahydrodipicolinate <=> (2S,4S)-4-Hydroxy-2,3,4,5-tetrahydrodipicolinate. 2,3,4,5-Tetrahydrodipicolinate + NAD+ + H2O <=> (2S,4S)-4-Hydroxy-2,3,4,5-tetrahydrodipicolinate + NADH + H+ (R04198, EC 1.17.1.8). Catalysed by 4-hydroxy-tetrahydrodipicolinate reductase: dapB (HBH39_13160).
- 2,3,4,5-Tetrahydrodipicolinate <=> (2S,4S)-4-Hydroxy-2,3,4,5-tetrahydrodipicolinate. 2,3,4,5-Tetrahydrodipicolinate + NADP+ + H2O <=> (2S,4S)-4-Hydroxy-2,3,4,5-tetrahydrodipicolinate + NADPH + H+ (R04199, EC 1.17.1.8). Catalysed by 4-hydroxy-tetrahydrodipicolinate reductase: dapB.
- Protoanemonin <=> cis-Acetylacrylate. Protoanemonin + H2O <=> cis-Acetylacrylate (R05510, EC 3.1.1.45). Catalysed by carboxymethylenebutenolidase: HBH39_15315.
- 2,3,4,5-Tetrahydrodipicolinate <=> N-Succinyl-2-L-amino-6-oxoheptanedioate. Succinyl-CoA + 2,3,4,5-Tetrahydrodipicolinate + H2O <=> CoA + N-Succinyl-2-L-amino-6-oxoheptanedioate (R04365, EC 2.3.1.117). Catalysed by 2,3,4,5-tetrahydropyridine-2,6-dicarboxylate N-succinyltransferase: dapD (HBH39_11035).
- cis-4-Carboxymethylenebut-2-en-4-olide <=> 2-Maleylacetate. cis-4-Carboxymethylenebut-2-en-4-olide + H2O <=> 2-Maleylacetate (R03893, EC 3.1.1.45). Catalysed by carboxymethylenebutenolidase: HBH39_15315.
- trans-3-Chloro-2-propene-1-ol <=> trans-3-Chloroallyl aldehyde. trans-3-Chloro-2-propene-1-ol + NAD+ <=> trans-3-Chloroallyl aldehyde + NADH + H+ (R05233, EC 1.1.1.1). Catalysed by S-(hydroxymethyl)glutathione dehydrogenase / alcohol dehydrogenase: HBH39_17495; acetaldehyde dehydrogenase / alcohol dehydrogenase: adhE; alcohol dehydrogenase: yiaY.
- cis-3-Chloro-2-propene-1-ol <=> cis-3-Chloroallyl aldehyde. cis-3-Chloro-2-propene-1-ol + NAD+ <=> cis-3-Chloroallyl aldehyde + NADH + H+ (R05234, EC 1.1.1.1). Catalysed by S-(hydroxymethyl)glutathione dehydrogenase / alcohol dehydrogenase: HBH39_17495; acetaldehyde dehydrogenase / alcohol dehydrogenase: adhE; alcohol dehydrogenase: yiaY.
- 2,4-Dichlorophenoxyacetate <=> 2,4-Dichlorophenol. 2,4-Dichlorophenoxyacetate + 2-Oxoglutarate + Oxygen <=> 2,4-Dichlorophenol + Glyoxylate + Succinate + CO2 (R05419, EC 1.14.11.-). Catalysed by 2,4-dichlorophenoxyacetate dioxygenase: HBH39_11300.
- Benzoylacetyl-CoA <=> Benzoyl-CoA. Benzoylacetyl-CoA + CoA <=> Benzoyl-CoA + Acetyl-CoA (R05506, EC 2.3.1.16). Catalysed by acetyl-CoA acyltransferase: HBH39_08950, fadA, fadI.
- 4-Chlorophenoxyacetate <=> 4-Chlorophenol. 4-Chlorophenoxyacetate + 2-Oxoglutarate + Oxygen <=> 4-Chlorophenol + Glyoxylate + Succinate + CO2 (R05493, EC 1.14.11.-). Catalysed by 2,4-dichlorophenoxyacetate dioxygenase: HBH39_11300.
- cis-2-Chloro-4-carboxymethylenebut-2-en-1,4-olide <=> 2-Chloromaleylacetate. cis-2-Chloro-4-carboxymethylenebut-2-en-1,4-olide + H2O <=> 2-Chloromaleylacetate (R05511, EC 3.1.1.45). Catalysed by carboxymethylenebutenolidase: HBH39_15315.
- trans-4-Carboxymethylenebut-2-en-4-olide <=> 2-Maleylacetate. trans-4-Carboxymethylenebut-2-en-4-olide + H2O <=> 2-Maleylacetate (R06838, EC 3.1.1.45). Catalysed by carboxymethylenebutenolidase: HBH39_15315.
- 2,5-Dichloro-carboxymethylenebut-2-en-4-olide <=> 2,5-Dichloro-4-oxohex-2-enedioate. 2,5-Dichloro-carboxymethylenebut-2-en-4-olide + H2O <=> 2,5-Dichloro-4-oxohex-2-enedioate (R06835, EC 3.1.1.45). Catalysed by carboxymethylenebutenolidase: HBH39_15315.
- 1-Hydroxymethylnaphthalene <=> 1-Naphthaldehyde. 1-Hydroxymethylnaphthalene + NAD+ <=> 1-Naphthaldehyde + NADH + H+ (R06917, EC 1.1.1.1). Catalysed by S-(hydroxymethyl)glutathione dehydrogenase / alcohol dehydrogenase: HBH39_17495; acetaldehyde dehydrogenase / alcohol dehydrogenase: adhE; alcohol dehydrogenase: yiaY.
- (2-Naphthyl)methanol <=> 2-Naphthaldehyde. (2-Naphthyl)methanol + NAD+ <=> 2-Naphthaldehyde + NADH + H+ (R06927, EC 1.1.1.1). Catalysed by S-(hydroxymethyl)glutathione dehydrogenase / alcohol dehydrogenase: HBH39_17495; acetaldehyde dehydrogenase / alcohol dehydrogenase: adhE; alcohol dehydrogenase: yiaY.
- Trinitrotoluene <=> 4-Hydroxylamino-2,6-dinitrotoluene. Trinitrotoluene + 2 NADPH + 2 H+ <=> 4-Hydroxylamino-2,6-dinitrotoluene + 2 NADP+ + H2O (R08014, EC 1.-.-.-). Catalysed by N-ethylmaleimide reductase: HBH39_04625, HBH39_14880.
- Trinitrotoluene <=> 4-Hydroxylamino-2,6-dinitrotoluene. Trinitrotoluene + 2 NADH + 2 H+ <=> 4-Hydroxylamino-2,6-dinitrotoluene + 2 NAD+ + H2O (R08017, EC 1.-.-.-). Catalysed by N-ethylmaleimide reductase: HBH39_04625, HBH39_14880.
- Trinitrotoluene <=> 2-Hydroxylamino-4,6-dinitrotoluene. Trinitrotoluene + 2 NADH + 2 H+ <=> 2-Hydroxylamino-4,6-dinitrotoluene + 2 NAD+ + H2O (R08042, EC 1.-.-.-). Catalysed by N-ethylmaleimide reductase: HBH39_04625, HBH39_14880.
- 5-Fluoromuconolactone <=> 2-Maleylacetate. 5-Fluoromuconolactone + H2O <=> 2-Maleylacetate + Hydrofluoric acid (R08120, EC 3.1.1.45). Catalysed by carboxymethylenebutenolidase: HBH39_15315.
- 4-Fluoromuconolactone <=> 2-Maleylacetate. 4-Fluoromuconolactone + H2O <=> 2-Maleylacetate + Hydrofluoric acid (R08121, EC 3.1.1.45). Catalysed by carboxymethylenebutenolidase: HBH39_15315.
- 2,3,5-Trichlorodienelactone <=> 2,3,5-Trichloromaleylacetate. 2,3,5-Trichlorodienelactone + H2O <=> 2,3,5-Trichloromaleylacetate (R09136, EC 3.1.1.45). Catalysed by carboxymethylenebutenolidase: HBH39_15315.
- 3-Chloro-2-methyldienelactone <=> 3-Chloro-2-methylmaleylacetate. 3-Chloro-2-methyldienelactone + H2O <=> 3-Chloro-2-methylmaleylacetate (R09220, EC 3.1.1.45). Catalysed by carboxymethylenebutenolidase: HBH39_15315.
- 2-Chloro-5-methyl-cis-dienelactone <=> 2-Chloro-5-methylmaleylacetate. 2-Chloro-5-methyl-cis-dienelactone + H2O <=> 2-Chloro-5-methylmaleylacetate (R09222, EC 3.1.1.45). Catalysed by carboxymethylenebutenolidase: HBH39_15315.
- 3,24-Dioxocholest-4-en-26-oyl-CoA <=> 3-Oxochol-4-en-24-oyl-CoA. 3,24-Dioxocholest-4-en-26-oyl-CoA + CoA <=> 3-Oxochol-4-en-24-oyl-CoA + Propanoyl-CoA (R13467, EC 2.3.1.16). Catalysed by acetyl-CoA acyltransferase: HBH39_08950, fadA, fadI.
- 3,22-Dioxochol-4-en-24-oyl-CoA <=> 3-Oxopregnene-20-carboxyl-CoA. 3,22-Dioxochol-4-en-24-oyl-CoA + CoA <=> 3-Oxopregnene-20-carboxyl-CoA + Acetyl-CoA (R13471, EC 2.3.1.16). Catalysed by acetyl-CoA acyltransferase: HBH39_08950, fadA, fadI.
- 3-[(3aS,4S,5R,7aS)-5-Hydroxy-7a-methyl-1-oxooctahydro-1H-inden-4-yl]-3-oxopropanoyl-CoA <=> (3aS,4S,5R,7aS)-5-Hydroxy-7a-methyl-1-oxooctahydro-1H-indene-4-carboxyl-CoA + Acetyl-CoA. 3-[(3aS,4S,5R,7aS)-5-Hydroxy-7a-methyl-1-oxooctahydro-1H-inden-4-yl]-3-oxopropanoyl-CoA + CoA <=> (3aS,4S,5R,7aS)-5-Hydroxy-7a-methyl-1-oxooctahydro-1H-indene-4-carboxyl-CoA + Acetyl-CoA (R13479, EC 2.3.1.16). Catalysed by acetyl-CoA acyltransferase: HBH39_08950, fadA, fadI.
- 9-Carboxy-6-methyl-3,7-dioxononanoyl-CoA <=> 7-Carboxy-4-methyl-5-oxoheptanoyl-CoA. 9-Carboxy-6-methyl-3,7-dioxononanoyl-CoA + CoA <=> 7-Carboxy-4-methyl-5-oxoheptanoyl-CoA + Acetyl-CoA (R13483, EC 2.3.1.16). Catalysed by acetyl-CoA acyltransferase: HBH39_08950, fadA, fadI.

[Other genes on the map]
- fdx (HBH39_07000): ISC system 2Fe-2S type ferredoxin [K04755]
- HBH39_14095: cupin domain-containing protein [K26933; EC 4.2.99.25]

[Modules complete in this genome]
- Pentose phosphate pathway, oxidative phase, glucose-6P => ribulose-5P (M00006)
- Pentose phosphate pathway, non-oxidative phase, fructose-6P => ribose-5P (M00007)
- Entner-Doudoroff pathway, glucose-6P => glyceraldehyde-3P + pyruvate (M00008)
- Assimilatory sulfate reduction, sulfate => H2S (M00176)
- Phosphate acetyltransferase-acetate kinase pathway, acetyl-CoA => acetate (M00579)
- CAM (Crassulacean acid metabolism), dark (M00168)
- Methylcitrate cycle (M00982)
